One subsystem of E. coli iJR904 (bioasp/meneco-pp), a genome-scale metabolic model of an organism or community that the file does not name: 12 reactions.
The model file names no subsystems; reactions are grouped by the subsystem or pathway that their identifiers have in BiGG, VMH, KEGG or MetaCyc, so a group may be only a fragment of its pathway.

1. Alanyl aminopeptidase (cys-gly), EC 3.4.11.1, 3.4.11.2, 3.4.11.23
   Cys Gly C5H10N2O3S + H2O => cys-L + Glycine  (cytosol)

2. Cysteine Desulfhydrase, EC 4.4.1.1, 4.4.1.28, 4.4.1.8
   cys-L + H2O => Pyruvate + Hydrogen sulfide + Ammonium  (cytosol)

3. Cysteine synthase, EC 2.5.1.47, 2.5.1.65
   O-Acetyl-L-serine + Hydrogen sulfide => Acetate + H+ + cys-L  (cytosol)

4. D-cysteine desulfhydrase, EC 4.4.1.15
   cys-D + H2O => Pyruvate + Hydrogen sulfide + Ammonium  (cytosol)

5. L-cysteine sulfinic acid desulfurase, EC 4.1.1.12, 4.4.1.1
   3-Sulfino-L-alanine + 2 H+ => ala-L + Sulfur dioxide  (cytosol)

6. 3-mercaptopyruvate sulfurtransferase, EC 2.8.1.2
   Hydrogen cyanide + Mercaptopyruvate => Pyruvate + Thiocyanate + H+  (cytosol)

7. Sulfate adenyltransferase, EC 2.7.7.4
   ATP C10H12N5O13P3 + GTP C10H12N5O14P3 + H2O + Sulfate => Diphosphate + Phosphate + GDP C10H12N5O11P2 + Adenosine 5'-phosphosulfate  (cytosol)

8. Adenylyl-sulfate kinase, EC 2.7.1.25
   Adenosine 5'-phosphosulfate + ATP C10H12N5O13P3 => ADP C10H12N5O10P2 + H+ + 3'-Phosphoadenylyl sulfate  (cytosol)

9. Phosphoadenylyl-sulfate reductase (thioredoxin), EC 1.8.4.8
   3'-Phosphoadenylyl sulfate + Reduced thioredoxin => Sulfite + 2 H+ + Oxidized thioredoxin + Adenosine 3',5'-bisphosphate  (cytosol)

10. 3',5'-bisphosphate nucleotidase, EC 3.1.3.7, 3.1.3.97
   H2O + Adenosine 3',5'-bisphosphate => Phosphate + AMP C10H12N5O7P  (cytosol)

11. Phosphoadenylyl-sulfate reductase (glutaredoxin), EC 1.8.4.8
   Glutaredoxin (reduced) + 3'-Phosphoadenylyl sulfate => Sulfite + 2 H+ + Adenosine 3',5'-bisphosphate + Glutaredoxin (oxidized)  (cytosol)

12. Serine O-acetyltransferase, EC 2.3.1.30
   Acetyl-CoA + ser-L <=> O-Acetyl-L-serine + CoA  (cytosol)

Subsystem: Cysteine Metabolism